Unassigned in Klebsiella pneumoniae 1191100241
Subsystem of AGORA2 Klebsiella pneumoniae 1191100241, a genome-scale metabolic model of Klebsiella pneumoniae 1191100241, version 2.01. It holds 6 reactions and 13 genes.
Reactions are grouped by the subsystem they have in other AGORA2 strains.

reaction | equation | compartment | EC | gene rule | PMID
Oxaloacetate Decarboxylase | proton + Oxaloacetate → Carbon dioxide + Pyruvate | cytoplasm | 1.1.1.38, 1.1.1.40, 4.1.1.-, 4.1.1.3 | ISC_RS0106310 or ISC_RS01000000129955 | -
Propanoate:CoA ligase (AMP-forming) irreversible | ATP + proton + Propionate → Propinol adenylate + Diphosphate | cytoplasm | - | WP_019725413.1 or ISC_RS0120905 | -
Propinol Adenylate:Coa Ligase (AMP-Forming) Ec:6.2.1.17 Ec:6.2.1.1 | Propinol adenylate + Coenzyme A ⇌ AMP + proton + Propanoyl-CoA | cytoplasm | 6.2.1.17 | ISC_RS0120905 or WP_019725413.1 | -
ATP:(R)-Glycerate 3-Phosphotransferase Ec:2.7.1.31 | ATP + D-glycerate → 3-Phospho-D-glycerate + ADP + proton | cytoplasm | 2.7.1.31 | ISC_RS0115720 or WP_002915222.1 or WP_004199865.1 or ISC_RS0126550 or ISC_RS0101260 or ISC_RS0127570 or ISC_RS0115940 or WP_002907739.1 | -
Isocitrate:NADP+ Oxidoreductase (Decarboxylating) Ec:1.1.1.42 | Isocitrate + Nicotinamide adenine dinucleotide phosphate ⇌ oxalatosuccinate(3-) + proton + Nicotinamide adenine dinucleotide phosphate - reduced | cytoplasm | 1.1.1.42 | ISC_RS0126310 | -
Oxalosuccinate:NADP+ Oxidoreductase (Decarboxylating) Ec:1.1.1.42 | oxalatosuccinate(3-) + proton → 2-Oxoglutarate + Carbon dioxide | cytoplasm | 1.1.1.42 | ISC_RS0126310 | -